EMBL GEMs Bifidobacterium longum NCC2705: Alanine and Aspartate Metabolism
Organism: Bifidobacterium longum NCC2705
7 reactions and 10 genes.
The model file names no subsystems; reactions are grouped by the subsystem or pathway that their identifiers have in BiGG, VMH, KEGG or MetaCyc, so a group may be only a fragment of its pathway.

reaction | equation | compartment | EC | gene rule | PMID
ALAR: Alanine racemase | L-Alanine <-> D-Alanine | cytosol | 5.1.1.1 | NP_696318.1 | -
ALATA_L: L-alanine transaminase | 2-Oxoglutarate + L-Alanine <-> L-Glutamate + Pyruvate | cytosol | 2.6.1.2 | NP_695814.1 or NP_695895.1 or NP_696719.1 or NP_696889.1 | -
ASPTA: Aspartate transaminase | 2-Oxoglutarate + L-Aspartate <-> L-Glutamate + Oxaloacetate | cytosol | 2.6.1.1 | NP_695895.1 or NP_696451.1 or NP_696889.1 | -
ASADi: Aspartate semialdehyde dehydrogenase  irreversible | 4-Phospho-L-aspartate + H+ + NADPH -> L-Aspartate 4-semialdehyde + NADP+ + Phosphate | cytosol | 1.2.1.11 | NP_695685.1 | -
ASNN: L-asparaginase | L-Asparagine + H2O -> L-Aspartate + Ammonium | cytosol | 3.5.1.38 | NP_696312.1 | -
ASNS1: Asparagine synthase (glutamine-hydrolysing) | L-Aspartate + ATP + L-Glutamine + H2O -> AMP + L-Asparagine + L-Glutamate + H+ + Diphosphate | cytosol | 6.3.5.4 | NP_696292.1 | -
ASPT: L-aspartase | L-Aspartate -> Fumarate + Ammonium | cytosol | 4.3.1.1 | NP_695541.1 | -